Stanieria-Cyanosphaera (paromita98/RECONSTRUCTION-OF-GENOME-SCALE-METABOLIC-MODEL): aerobic respiration III (alternative oxidase pathway)
Organism: Stanieria cyanosphaera
9 reactions and 9 genes.

1. quinone reductase (rxn05747_c0), EC 1.6.5.2
   H+ + NADH + Menaquinone 7 => NAD + mql7  (cytosol)

2. NADH:ubiquinone oxidoreductase (rxn06108_c0), EC 1.6.5.9
   H+ + NADH + Q => NAD + QH2  (cytosol)
   Genes: NC_019748_1_1359953_1361935 and (NC_019748_1_2113898_2115049 or NC_019748_1_3245483_3243987 or NC_019748_1_378154_379506 or NC_019748_1_3796921_3798063 or NC_019748_1_4740778_4739333) and NC_019748_1_965586_964648

3. fumarate reductase (rxn08527_c0), EC 1.3.5.1
   Fumarate + Menaquinol 8 => Succinate + Menaquinone 8  (cytosol)
   Genes: NC_019748_1_1570805_1570092 and NC_019748_1_2134632_2136218

4. fumarate reductase complex (i.e. FRD, involved in anaerobic respiration, repressed in aerobic respiration) (rxn09272_c0), EC 1.3.5.1
   Succinate + Ubiquinone-8 => Fumarate + Ubiquinol-8  (cytosol)
   Genes: NC_019748_1_2134632_2136218

5. fumarate reductase (rxn08528_c0), EC 1.3.5.1
   Fumarate + 2-Demethylmenaquinol 8 => Succinate + 2-Demethylmenaquinone 8  (cytosol)
   Genes: NC_019748_1_1570805_1570092 and NC_019748_1_2134632_2136218

6. Succinic dehydrogenase (rxn09417_c0), EC 1.3.5.1
   Succinate + Ubiquinone-6 => Fumarate + Ubiquinol-6  (cytosol)
   Genes: NC_019748_1_2134632_2136218

7. succinate dehydrogenase (menaquinol 7:0 proton) (rxn13706_c0), EC 1.3.5.1
   Fumarate [cytosol] + mql7 [extracellular space] <=> Succinate [cytosol] + Menaquinone 7 [extracellular space]
   Genes: NC_019748_1_1570805_1570092 and NC_019748_1_2134632_2136218

8. succinate dehydrogenase (methylmenaquinol 7: 0proton) (rxn13707_c0), EC 1.3.5.1
   Fumarate [cytosol] + methymenaquinol 7 [extracellular space] => Succinate [cytosol] + methylmenaquinone 7 [extracellular space]
   Genes: NC_019748_1_1570805_1570092 and NC_019748_1_2134632_2136218

9. quinone reductase (rxn08976_c0), EC 1.6.5.2
   H+ + NADH + 2-Demethylmenaquinone 8 => NAD + 2-Demethylmenaquinol 8  (cytosol)

Genes: NC_019748_1_1359953_1361935, NC_019748_1_2113898_2115049, NC_019748_1_3245483_3243987, NC_019748_1_378154_379506, NC_019748_1_3796921_3798063, NC_019748_1_4740778_4739333, NC_019748_1_965586_964648, NC_019748_1_1570805_1570092, NC_019748_1_2134632_2136218